A KEGG organism pathway
Organism: Vibrio sp. B1Z05 (Prokaryotes > Bacteria > other Gammaproteobacteria > Vibrio)
Derived from the reference map by orthology, which does not show that the pathway is active here.
Only part of this genome's gene assignments is listed here.

[Reaction sequence 1 (genes listed for only part of it)]
(1) Nitrate => Nitrite. Nitrite + Acceptor + H2O <=> Nitrate + Reduced acceptor (R00798, EC 1.7.99.-). Catalysed by nitrate reductase (cytochrome): napA (QV280_16205). Alternatively: 2 Ferrocytochrome + Nitrate <=> 2 Ferricytochrome + Nitrite + H2O (R03071, EC 1.9.6.1). Catalysed by nitrate reductase (cytochrome): napA.
(2) Nitrite => Ammonia. Reaction R00787 or R05712.

This pathway is Nitrogen cycle - Vibrio sp. B1Z05.
KEGG pathway viq01310
Class: Pathway map

[Modules complete in this genome]
Dissimilatory nitrate reduction, nitrate => ammonia (M00530)
